165185.0 (lanl/friendlyNets), a genome-scale metabolic model of uncultured Eubacterium sp.: subsystems with one or two reactions
The model file names no subsystems; reactions are grouped by the subsystem or pathway that their identifiers have in BiGG, VMH, KEGG or MetaCyc, so a group may be only a fragment of its pathway.

(aminomethyl)phosphonate degradation
1. diphosphate phosphohydrolase, EC 3.6.1.1
   H2O + PPi => 2 Phosphate + H+  (cytosol)
   Genes: SCJ41200.1

Taurine and hypotaurine metabolism
1. ATP:acetate phosphotransferase, EC 2.7.2.1, 2.7.2.15
   ATP + Acetate <=> Acetylphosphate + ADP  (cytosol)
   Genes: SCJ79760.1

2-deoxy-D-glucose 6-phosphate degradation
1. 2-deoxy-D-gluconate 3-dehydrogenase, EC 1.1.1.125
   2-Deoxy-D-gluconate + NAD <=> 3-Dehydro-2-deoxy-D-gluconate + NADH + H+  (cytosol)
   Genes: SCJ96226.1

Phenylalanine metabolism
1. acetaldehyde:NAD+ oxidoreductase (CoA-acetylating), EC 1.2.1.10
   Acetaldehyde + NAD + CoA <=> NADH + Acetyl-CoA + H+  (cytosol)
   Genes: SCJ94663.1 or SCJ96973.1
2. L-Phenylalanine:2-oxoglutarate aminotransferase, EC 2.6.1.1, 2.6.1.5, 2.6.1.57
   2-Oxoglutarate + L-Phenylalanine <=> L-Glutamate + Phenylpyruvate  (cytosol)
   Genes: SCJ89061.1 or SCJ89611.1 or SCJ70973.1 or SCJ39437.1 or SCK01599.1 or SCJ74844.1 or SCJ89653.1 or SCJ95719.1 or SCJ70273.1 or SCJ92067.1 or SCJ98459.1 or SCJ75668.1 or SCK03046.1 or SCJ39437.1 or SCJ74844.1 or SCJ89653.1 or SCJ89777.1 or SCK01599.1 or SCK02003.1 or SCJ92418.1 or SCK00390.1 or SCJ33765.1 or SCK01912.1

Phosphonate and phosphinate metabolism
1. (2-Aminoethyl)phosphonate:pyruvate aminotransferase, EC 2.6.1.37
   Ciliatine + Pyruvate <=> L-Alanine + Phosphonoacetaldehyde  (cytosol)
   Genes: SCJ96016.1
2. 2-Phosphonoacetaldehyde phosphonohydrolase, EC 3.11.1.1
   Phosphonoacetaldehyde + H2O => Phosphate + H+ + Acetaldehyde  (cytosol)
   Genes: SCJ96019.1

L-lysine biosynthesis I
1. L-Aspartate-4-semialdehyde hydro-lyase (adding pyruvate and cyclizing), EC 4.2.1.52
   L-Aspartate4-semialdehyde + Pyruvate => Dihydrodipicolinate + 2 H2O + H+  (cytosol)
   Genes: SCJ79807.1 or SCK00382.1

Carbon fixation in photosynthetic organisms
1. Sedoheptulose 1,7-bisphosphate D-glyceraldehyde-3-phosphate-lyase, EC 4.1.2.-, 4.1.2.13
   Sedoheptulose 1,7-bisphosphate <=> D-Erythrose4-phosphate + Glycerone-phosphate  (cytosol)
   Genes: SCK02866.1
2. D-Fructose 6-phosphate:D-glyceraldehyde-3-phosphate glycolaldehyde transferase, EC 2.2.1.1
   D-fructose-6-phosphate + Glyceraldehyde3-phosphate <=> D-Xylulose5-phosphate + D-Erythrose4-phosphate  (cytosol)
   Genes: SCK01934.1 or SCK01937.1

Streptomycin biosynthesis
1. myo-Inositol:NAD+ 2-oxidoreductase, EC 1.1.1.18
   L-Inositol + NAD <=> 2-Inosose + NADH + H+  (cytosol)
   Genes: SCJ97242.1

Galactose metabolism
1. ATP:D-tagatose-6-phosphate 1-phosphotransferase, EC 2.7.1.11, 2.7.1.144, 2.7.1.56
   D-Tagatose 6-phosphate + ATP => D-Tagatose 1,6-biphosphate + ADP + H+  (cytosol)
   Genes: SCJ98446.1

superoxide radicals degradation
1. Superoxide:superoxide oxidoreductase, EC 1.15.1.1
   O2 + H2O2 => 2 O2- + 2 H+  (cytosol)
   Genes: SCK01975.1

Aminoacyl-tRNA biosynthesis
1. L-Proline:tRNA(Pro) ligase (AMP-forming), EC 6.1.1.15
   tRNA(Pro) + ATP + L-Proline => L-Prolyl-tRNA(Pro) + PPi + AMP + 2 H+  (cytosol)
   Genes: SCK01541.1

rubber biosynthesis
1. Farnesyl diphosphate:Isopentenyl diphosphate farnesyl cistransferase, EC 2.5.1.-
   Farnesyldiphosphate + Isopentenyldiphosphate => trans,trans,cis-Geranylgeranyl diphosphate + PPi + H+  (cytosol)
   Genes: SCJ74239.1

Fructose and mannose metabolism
1. D-Fructose 1-phosphate D-glyceraldehyde-3-phosphate-lyase, EC 4.1.2.13
   D-fructose-1-phosphate <=> D-Glyceraldehyde + Glycerone-phosphate  (cytosol)
   Genes: SCK02866.1
2. D-Mannose 6-phosphate 1,6-phosphomutase, EC 5.4.2.8
   D-mannose-6-phosphate <=> D-Mannose1-phosphate  (cytosol)
   Genes: SCJ80488.1 or SCK03108.1

Glutathione metabolism
1. L-cysteinylglycine dipeptidase, EC 3.4.11.1, 3.4.11.2, 3.4.11.23
   H2O + Cys-Gly <=> Glycine + L-Cysteine  (cytosol)
   Genes: SCK01739.1

ATP biosynthesis
1. F(1)-ATPase, EC 3.6.3.14, 7.1.2.2
   ADP [cytosol] + Phosphate [cytosol] + 4 H+ [extracellular space] <=> H2O [cytosol] + ATP [cytosol] + 3 H+ [cytosol]
   Genes: SCJ29794.1 or (SCJ29680.1 and SCJ29553.1 and SCJ29595.1 and SCJ29641.1)
2. coupling factors (F0, F1 and CF1), EC 3.6.3.14, 7.1.2.2
   ADP [cytosol] + Phosphate [cytosol] + 4 H+ [extracellular space] => H2O [cytosol] + ATP [cytosol] + 3 H+ [cytosol]

Geraniol degradation
1. 3-hydroxy-3-(4-methylpent-3-en-1-yl)glutaryl-CoA acetate-lyase (7-methyl-3-oxooct-6-enoyl-CoA-forming), EC 4.1.3.26, 4.1.3.4
   3-Hydroxy-3-(4-methylpent-3-en-1-yl)glutaryl-CoA <=> 7-Methyl-3-oxo-6-octenoyl-CoA + Acetate  (cytosol)
   Genes: SCK02260.1

Tyrosine metabolism
1. 4-fumarylacetoacetate fumarylhydrolase, EC 3.7.1.2
   H+ + Fumarate + Acetoacetate <=> Fumarylacetoacetate + H2O  (cytosol)
   Genes: SCJ95564.1 or SCJ94820.1 or SCJ91810.1

adenosylcobalamin biosynthesis II (aerobic)
1. S-adenosyl-L-methionine:uroporphyrinogen-III C-methyltransferase, EC 2.1.1.107
   S-Adenosyl-L-methionine + UroporphyrinogenIII <=> Precorrin 1 + S-Adenosyl-homocysteine + H+  (cytosol)
   Genes: SCK00784.1
2. S-adenosyl-L-methionine:precorrin-1 C-methyltransferase, EC 2.1.1.107
   S-Adenosyl-L-methionine + Precorrin 1 <=> Precorrin 2 + S-Adenosyl-homocysteine  (cytosol)
   Genes: SCK00784.1

D-Alanine metabolism
1. alanine racemase, EC 5.1.1.1
   L-Alanine <=> D-Alanine  (cytosol)
   Genes: SCJ56199.1 or SCJ30861.1 or SCJ68178.1 or SCJ40939.1
2. D-AlanineD-Alanine ligase (ADP-forming), EC 6.3.2.4
   ATP + 2 D-Alanine => ADP + Phosphate + H+ + Ala-Ala  (cytosol)
   Genes: SCJ48845.1

aerobic respiration I (cytochrome c)
1. dihydronicotinamide adenine dinucleotide-coenzyme Q reductase, EC 1.6.5.2, 1.6.5.3, 1.6.5.9
   NADH + H+ + Ubiquinone-8 => NAD + Ubiquinol-8  (cytosol)
   Genes: SCK00841.1 or SCJ95076.1

Synthesis and degradation of ketone bodies
1. (S)-3-hydroxy-3-methylglutaryl-CoA acetoacetate-lyase (acetyl-CoA-forming), EC 4.1.3.4
   HMG-CoA <=> Acetyl-CoA + Acetoacetate  (cytosol)
   Genes: SCK02260.1
2. succinyl-CoA:acetoacetate CoA-transferase, EC 2.8.3.5
   Succinyl-CoA + Acetoacetate <=> Succinate + Acetoacetyl-CoA  (cytosol)
   Genes: SCJ92758.1 or SCJ92766.1

vancomycin resistance I
1. D-Ala-D-Ala dipeptidase, EC 3.4.13.22, 3.4.17.14
   Ala-Ala + H2O <=> 2 D-Alanine  (cytosol)
   Genes: SCJ30318.1

ophiobolin F biosynthesis
1. geranylgeranyl-diphosphate:isopentenyl-diphosphate transtransferase, EC 2.5.1.81
   Geranylgeranyl diphosphate + Isopentenyldiphosphate => pendp + PPi + H+  (cytosol)
   Genes: SCJ56654.1

Tryptophan metabolism
1. N-Formyl-L-kynurenine amidohydrolase, EC 3.5.1.9
   N-Formylkynurenine + H2O <=> L-Kynurenine + Formate + H+  (cytosol)
   Genes: SCJ70319.1
2. rxn02989
   2-Amino-3-carboxymuconate semialdehyde => Quinolinate + H2O  (cytosol)

enterobacterial common antigen biosynthesis
1. UDP-N-acetyl-D-glucosamine:undecaprenyl-phosphate N-acetyl-D-glucosamine phosphotransferase, EC 2.7.8.33
   UDP-N-acetylglucosamine + Undecaprenylphosphate <=> Undecaprenyl diphospho N-acetyl-glucosamine + UMP  (cytosol)
   Genes: SCK02369.1

phenylmercury acetate degradation
1. Hg:NADP+ oxidoreductase, EC 1.16.1.1
   Hg + NADP <=> NADPH + H+ + Hg2+  (cytosol)
   Genes: SCJ97792.1

Carotenoid biosynthesis
1. 7,9,7',9'-tetracis-lycopene cis-trans-isomerase, EC 5.2.1.-, 5.2.1.13
   7,9,7',9'-Tetra-cis-lycopene <=> Lycopene  (cytosol)
   Genes: SCJ74753.1

long-chain fatty acid activation
1. acyl-coenzyme A ligase, EC 6.2.1.3
   ATP + CoA + ocdca => strcoa + PPi + AMP + H+  (cytosol)
   Genes: SCJ76350.1 or SCK01425.1 or SCJ90308.1 or SCJ67377.1
2. acyl-coenzyme A ligase, EC 6.2.1.3
   ATP + CoA + Myristic acid => PPi + AMP + H+ + Myristoyl-CoA  (cytosol)
   Genes: SCJ76350.1 or SCK01425.1 or SCJ90308.1 or SCJ67377.1

Lipopolysaccharide biosynthesis
1. (R)-3-Hydroxytetradecanoly-[acyl-carrier-protein]:UDP-N-acetyl-glucosamine 3-O-(3-hydroxytetradecanoyl)transferase, EC 2.3.1.129
   UDP-N-acetylglucosamine + H+ + HMA => UDP-3-O-(beta-hydroxymyristoyl)-N-acetylglucosamine + ACP  (cytosol)
   Genes: SCJ98609.1 or SCJ99389.1

9-decynoate biosynthesis
1. acyl-[acyl-carrier-protein] synthetase  (n-C10:0), EC 6.2.1.20
   Decanoate + ATP + ACP => PPi + AMP + H+ + Decanoyl-ACP  (cytosol)
   Genes: SCJ98609.1 or SCJ99389.1

muropeptide degradation
1. L-alanyl-gamma-glutamate epimerase, EC 5.1.1.-, 5.1.1.20
   L-alanine-D-glutamate <=> L-alanine-L-glutamate  (cytosol)
   Genes: SCK02474.1

sedoheptulose bisphosphate bypass
1. ATP:Sedoheptulose 7-phosphate 1-phosphotransferase, EC 2.7.1.11
   ATP + Sedoheptulose7-phosphate => ADP + H+ + Sedoheptulose 1,7-bisphosphate  (cytosol)
   Genes: SCJ98446.1

methanogenesis from trimethylamine
1. trimethylamine-corrinoid protein Co-methyltransferase, EC 2.1.1.250
   (CH3)3N + MttC-Proteins + H+ <=> Methylated-MttC-Proteins + (CH3)2NH  (cytosol)
   Genes: SCJ68437.1

thiamine diphosphate biosynthesis I (E. coli)
1. thiamin phosphate synthase, EC 2.5.1.3
   (2R,5Z)-4-methyl-5-[2-(phosphonatooxy)ethylidene]-2,5-dihydro-1,3-thiazole-2-carboxylate + 2 H+ + 4-Amino-2-methyl-5-diphosphomethylpyrimidine => CO2 + PPi + Thiamine phosphate  (cytosol)
   Genes: SCJ50934.1

molybdenum cofactor biosynthesis
1. adenylyltransferase and sulfurtransferase MOCS3, EC 2.7.7.80
   Carboxyadenylated-MPT-synthases + PPi => MPT-Synthases + ATP  (cytosol)
   Genes: SCJ88618.1

thiazole biosynthesis II (aerobic bacteria)
1. ATP:[ThiS] adenylyltransferase, EC 2.7.7.73, 2.7.7.M15
   Adenylated-ThiS-Proteins + PPi => ATP + C-terminal Gly-Gly residue  (cytosol)
   Genes: SCK02533.1
2. thiazole synthase, EC 2.8.1.10
   C-terminal Gly-Gly residue + 2 H2O + H+ + (2R,5Z)-4-methyl-5-[2-(phosphonatooxy)ethylidene]-2,5-dihydro-1,3-thiazole-2-carboxylate => Iminoglycine + C-terminal Gly-NH-CH(2)-C(O)SH residue + 1-deoxy-D-xylulose5-phosphate  (cytosol)
   Genes: SCK02531.1

thiazole biosynthesis I (facultative anaerobic bacteria)
1. rxn42709_c0, EC 4.1.99.19
   NADPH + S-Adenosyl-L-methionine + L-Tyrosine <=> p-Cresol + 5'-Deoxyadenosine + NADP + L-Methionine + Iminoglycine  (cytosol)
   Genes: SCK02529.1

pyruvate fermentation to acetate and lactate I
1. pyruvate:NAD+ 2-oxidoreductase (CoA-acetylating), EC 1.2.1.-, 1.2.1.M10, 1.2.4.1
   NAD + CoA + Pyruvate => NADH + CO2 + Acetyl-CoA  (cytosol)
   Genes: SCJ68252.1

S-methyl-5'-thioadenosine degradation III
1. S-methyl-5'-thioadenosine amidohydrolase, EC 3.5.4.31
   H2O + H+ + 5-Methylthioadenosine => 5'-Deoxy-5'-methylthioinosine + NH3  (cytosol)
   Genes: SCK02988.1 or SCK02988.1

methylerythritol phosphate pathway I
1. rxn43581_c0, EC 1.17.7.3
   1-Hydroxy-2-methyl-2-butenyl 4-diphosphate + Oxidized-flavodoxins + H2O <=> Reduced-flavodoxins + 2 H+ + 2-C-methyl-D-erythritol2-4-cyclodiphosphate  (cytosol)
   Genes: SCJ74313.1

methanogenesis from dimethylamine
1. dimethylamine-corrinoid protein Co-methyltransferase, EC 2.1.1.249
   MtbC-Proteins + H+ + (CH3)2NH <=> Methanamine + Methylated-MtbC-Proteins  (cytosol)
   Genes: SCJ89925.1 or SCJ68482.1

L-lysine degradation VII
1. RXN-8243
   H2O2 + 2-Oxo-6-aminocaproate => 5-Aminopentanoate + H2O + CO2  (cytosol)

poly(ribitol phosphate) wall teichoic acid biosynthesis I (B. subtilis)
1. UDP-N-acetyl-D-mannosamine:N-acetyl-beta-D-glucosaminyldiphosphoundecaprenol beta-1,4-N-acetylmannosaminyltransferase, EC 2.4.1.187
   UDP-N-acetyl-D-mannosamine + Undecaprenyl diphospho N-acetyl-glucosamine => N-Acetyl-beta-D-mannosaminyl-1,4-N-acetyl-D- glucosaminyldiphosphoundecaprenol + UDP  (cytosol)

pyridoxal 5'-phosphate biosynthesis II
1. pyridoxal 5'-phosphate synthase (glutamine hydrolyzing), EC 4.3.3.6
   L-Glutamine + ribose-5-phosphate + Glyceraldehyde3-phosphate => 3 H2O + Phosphate + Pyridoxal phosphate + L-Glutamate + H+  (cytosol)

L-histidine degradation II
1. N-formimidoyl-L-glutamate iminohydrolase, EC 3.5.3.13
   H2O + N-Formimino-L-glutamate => N-formyl-L-glutamate + NH3  (cytosol)
2. beta-citryl-L-glutamate hydrolase, EC 3.5.1.68
   H2O + N-formyl-L-glutamate => L-Glutamate + Formate  (cytosol)

L-methionine biosynthesis I
1. rxn41492_c0
   Dehydroalanine => 2-iminiopropanoate  (cytosol)
2. rxn44493_c0
   H2O + 2-iminiopropanoate => NH3 + Pyruvate  (cytosol)

L-cysteine degradation II
1. rxn47875_c0
   L-Cysteine => H+ + H2S + Dehydroalanine  (cytosol)

sulfur oxidation II (Fe+3-dependent)
1. R08677, EC 1.13.11.18
   GSH + S => S-Sulfanylglutathione  (cytosol)

sulfide oxidation III (persulfide dioxygenase)
1. S-sulfanylglutathione:oxygen oxidoreductase, EC 1.13.11.18
   H2O + O2 + S-Sulfanylglutathione => GSH + H+ + Sulfite  (cytosol)